# Cardiolipin Biosynthesis CL(i-12:0/a-25:0/i-19:0/i-13:0)[rac] (SMP0551035)

Organism: Bos taurus
Category: Metabolite Pathway / Metabolic
Propagated by homology from SMP0372084

## Summary
Cardiolipin (CL) is an important component of the inner mitochondrial membrane where it constitutes about 20% of the total lipid composition. It is essential for the optimal function of numerous enzymes that are involved in mitochondrial energy metabolism (Wikipedia). Cardiolipin biosynthesis occurs mainly in the mitochondria, but there also exists an alternative synthesis route for CDP-diacylglycerol that takes place in the endoplasmic reticulum. This second route may supplement this pathway. All membrane-localized enzymes are coloured dark green in the image. First, dihydroxyacetone phosphate (or glycerone phosphate) from glycolysis is used by the cytosolic enzyme glycerol-3-phosphate dehydrogenase [NAD(+)] to synthesize sn-glycerol 3-phosphate. Second, the mitochondrial outer membrane enzyme glycerol-3-phosphate acyltransferase esterifies an acyl-group to the sn-1 position of sn-glycerol 3-phosphate to form 1-acyl-sn-glycerol 3-phosphate (lysophosphatidic acid or LPA). Third, the enzyme 1-acyl-sn-glycerol-3-phosphate acyltransferase converts LPA into phosphatidic acid (PA or 1,2-diacyl-sn-glycerol 3-phosphate) by esterifying an acyl-group to the sn-2 position of the glycerol backbone. PA is then transferred to the inner mitochondrial membrane to continue cardiolipin synthesis. Fourth, magnesium-dependent phosphatidate cytidylyltransferase catalyzes the conversion of PA into CDP-diacylglycerol. Fifth, CDP-diacylglycerol--glycerol-3-phosphate 3-phosphatidyltransferase synthesizes phosphatidylglycerophosphate (PGP). Sixth, phosphatidylglycerophosphatase and protein-tyrosine phosphatase dephosphorylates PGP to form phosphatidylglycerol (PG). Last, cardiolipin synthase catalyzes the synthesis of cardiolipin by transferring a phosphatidyl group from a second CDP-diacylglycerol to PG. It requires a divalent metal cation cofactor.

## Reactions among these elements
1. Dihydroxyacetone phosphate + NADH => Glycerol 3-phosphate + NAD; catalysed by Glycerol-3-phosphate dehydrogenase [NAD(+)], cytoplasmic (GPD1)
2. Isododecanoyl-CoA + Glycerol 3-phosphate => Coenzyme A + LysoPA(i-12:0/0:0); catalysed by Glycerol-3-phosphate acyltransferase
3. LysoPA(i-12:0/0:0) + Anteisopentacosanoyl-CoA => PA(i-12:0/a-25:0) + Coenzyme A; catalysed by 1-Acyl-sn-glycerol-3-phosphate acyltransferase epsilon
4. Cytidine triphosphate + PA(i-12:0/a-25:0) => Pyrophosphate + CDP-DG(i-12:0/a-25:0); catalysed by Phosphatidate cytidylyltransferase 2
5. CDP-DG(i-12:0/a-25:0) + Glycerol 3-phosphate => PGP(i-12:0/a-25:0) + Cytidine monophosphate; catalysed by CDP-diacylglycerol--glycerol-3-phosphate 3-phosphatidyltransferase, mitochondrial

## Proteins
Glycerol-3-phosphate dehydrogenase [NAD(+)], cytoplasmic (GPD1, Q5EA88); Glycerol-3-phosphate dehydrogenase [NAD(+)], cytoplasmic (GPD1, Q2HJE6); Phosphatidate cytidylyltransferase 2 (CDS2, A0JNC1); CDP-diacylglycerol--glycerol-3-phosphate 3-phosphatidyltransferase, mitochondrial (PGS1, Q2KJ28); Glycerol-3-phosphate acyltransferase; 1-Acyl-sn-glycerol-3-phosphate acyltransferase epsilon; Phosphatidylglycerophosphatase and protein-tyrosine phosphatase 1; Cardiolipin synthase

## Genes in the diagram
GPAM, AGPAT4, PTPMT1, CRLS1

## Metabolites
Anteisopentacosanoyl-CoA; CDP-DG(i-12:0/a-25:0); CDP-DG(i-19:0/i-13:0); Coenzyme A; Cytidine monophosphate; Cytidine triphosphate; Dihydroxyacetone phosphate; Glycerol 3-phosphate; Hydrogen Ion; Isododecanoyl-CoA; LysoPA(i-12:0/0:0); NAD; NADH; PA(i-12:0/a-25:0); PG(16:0/16:0); PGP(i-12:0/a-25:0); Phosphate; Pyrophosphate; Water

## References
PMID 16305752, PMID 16276094, PMID 19393038